A KEGG organism pathway
Organism: Microbacterium sp. PAMC22086 (Prokaryotes > Bacteria > Actinomycetota > Microbacterium)
Genes are placed on KEGG's reference pathway by orthology. The organism may not use every step.
Only part of this genome's gene assignments is listed here.

Reactions:
- (2S,4S)-4-Hydroxy-2,3,4,5-tetrahydrodipicolinate => 2,3,4,5-Tetrahydrodipicolinate. 2,3,4,5-Tetrahydrodipicolinate + NAD+ + H2O <=> (2S,4S)-4-Hydroxy-2,3,4,5-tetrahydrodipicolinate + NADH + H+ (R04198, EC 1.17.1.8). Catalysed by 4-hydroxy-tetrahydrodipicolinate reductase: dapB (KY497_10485).
- (2S,4S)-4-Hydroxy-2,3,4,5-tetrahydrodipicolinate => 2,3,4,5-Tetrahydrodipicolinate. 2,3,4,5-Tetrahydrodipicolinate + NADP+ + H2O <=> (2S,4S)-4-Hydroxy-2,3,4,5-tetrahydrodipicolinate + NADPH + H+ (R04199, EC 1.17.1.8). Catalysed by 4-hydroxy-tetrahydrodipicolinate reductase: dapB.

This pathway is Monobactam biosynthesis - Microbacterium sp. PAMC22086.
KEGG pathway mipp00261
Class: Metabolism > Biosynthesis of other secondary metabolites

Monobactams are beta-lactam antibiotics containing a monocyclic beta-lactam nucleus, which is structurally different from penicillin and cephalosporin core structures with another fused ring. This diagram shows biosynthesis of nocardicin A, a naturally occurring monobactam, via the pentapeptide formed by condensation of L-4-hydroxyphenylglycine (L-pHPG), L-arginine and L-serine. Other naturally occurring monobactams are also shown but the biosynthetic pathway is not yet fully characterized. Sulfazecin and other 3-aminomonobactamic acid derivatives are derived from serine or threonine, and tabtoxinine-beta-lactam is a phytotoxin. Aztreonam, a synthetic monobactam originally isolated as SQ 26,180 from Chromobacterium violaceum, is the first clinically used monobactam.
